One subsystem of Path2Models BMID000000140241, a genome-scale metabolic model of Syntrophus aciditrophicus (strain SB): 6 reactions and 10 genes.
The model assigns no subsystems; reactions are grouped by the KEGG pathway of their KEGG reaction, so a group may be only a fragment of its pathway. Arrows are two-way because the pipeline did not curate directions.

1. L-Alanine:NAD+ oxidoreductase (deaminating), EC 1.4.1.1
   H2O + L-alanine zwitterion + NAD(+) <=> H(+) + NADH(2-) + NH4(+) + pyruvate  (intracellular)
   Genes: SYN_00979 or MetaCyc_GHXT_1207_MONOMER

2. L-glutamate:NAD+ oxidoreductase (deaminating), EC 1.4.1.2, 1.4.1.3, 1.4.1.4
   H2O + NAD(+) + L-glutamate <=> H(+) + NADH(2-) + NH4(+) + 2-oxoglutarate  (intracellular)
   Genes: SYN_01242 or SYN_02382 or SYN_00606 or SYN_00908 or SYN_01630 or SYN_02937

3. 3-Sulfo-L-alanine carboxy-lyase (taurine-forming), EC 4.1.1.-, 4.1.1.15, 4.1.1.29
   H(+) + L-cysteate(1-) <=> CO(2) + taurine  (intracellular)
   Genes: SYN_00664

4. 3-Sulfino-L-alanine carboxy-lyase, EC 4.1.1.15, 4.1.1.29
   H(+) + 3-sulfino-L-alanine <=> CO(2) + hypotaurine zwitterion  (intracellular)
   Genes: SYN_00664

5. ATP:acetate phosphotransferase, EC 2.7.2.1, 2.7.2.15
   acetyl phosphate(2-) + ADP <=> acetate + ATP  (intracellular)
   Genes: MetaCyc_GHXT_2492_MONOMER

6. acetyl-CoA:phosphate acetyltransferase, EC 2.3.1.8
   CoA + acetyl phosphate(2-) <=> acetyl-CoA(4-) + phosphate  (intracellular)

Genes: SYN_00979, MetaCyc_GHXT_1207_MONOMER, SYN_01242, SYN_02382, SYN_00606, SYN_00908, SYN_01630, SYN_02937, SYN_00664, MetaCyc_GHXT_2492_MONOMER

Subsystem: Taurine and hypotaurine metabolism